AGORA2 Aeromonas veronii AER39: Vitamin B2 metabolism
Organism: Aeromonas veronii AER39
12 reactions and 21 genes.

1. 3,4-Dihydroxy-2-butanone-4-phosphate synthase (DB4PS), EC 4.1.99.12
   D-ribulose 5-phosphate(2-) → 3,4-dihydroxy-2-butanone 4-phosphate + Formate + H+  (cytosol)
   Genes: 1073382.3."2923_6.peg or 1073382.3.617_6".peg

2. riboflavin synthase (RBFSa), EC 2.5.1.9
   4-(1-D-Ribitylamino)-5-aminouracil + 3,4-dihydroxy-2-butanone 4-phosphate → 6,7-Dimethyl-8-(1-D-ribityl)lumazine + 2 H2O + phosphate  (cytosol)
   Genes: 1073382.3.2921_8.peg

3. riboflavin synthase (RBFSb), EC 2.5.1.9
   2 6,7-Dimethyl-8-(1-D-ribityl)lumazine → 4-(1-D-Ribitylamino)-5-aminouracil + Riboflavin  (cytosol)
   Genes: 1073382.3."1916_10.peg or 1073382.3.2924_10".peg

4. Riboflavin Kinase (RBFK), EC 2.7.1.26
   ATP + Riboflavin → ADP + FMN + H+  (cytosol)
   Genes: 1073382.3.3737_17_19.peg

5. FMN Adenylyltransferase (FMNAT), EC 2.7.7.2
   ATP + FMN + H+ → FAD + Diphosphate  (cytosol)
   Genes: 1073382.3.3737_17_19.peg

6. diaminohydroxyphosphoribosylaminopryrimidine deaminase (25drapp) (DHPPDA2), EC 3.5.4.26
   2,5-Diamino-6-(ribosylamino)-4-(3H)-pyrimidinone 5-phosphate + H2O + H+ → 5-Amino-6-(5-phosphoribosylamino)uracil + Ammonium  (cytosol)
   Genes: 1073382.3.2925_2_5.peg

7. 5-amino-6-(5-phosphoribosylamino)uracil reductase (APRAUR), EC 1.1.1.193
   5-Amino-6-(5-phosphoribosylamino)uracil + H+ + NADPH → 5-Amino-6-(5-phosphoribitylamino)uracil + NADP+  (cytosol)
   Genes: 1073382.3.2925_2_5.peg

8. Ferroxidase (FERO), EC 1.16.3.1
   4 Fe2+ + 4 H+ + O2 → 4 Fe3+ + 2 H2O  (cytosol)
   Genes: HMPREF1167_RS03690 or HMPREF1167_RS06310

9. GTP cyclohydrolase II (GTPCII), EC 3.5.4.25
   GTP + 3 H2O → 2,5-Diamino-6-hydroxy-4-(5-phosphoribosylamino)-pyrimidine + Formate + 2 H+ + Diphosphate  (cytosol)
   Genes: 1073382.3."2073.peg or 1073382.3.2923_6".peg

10. diaminohydroxyphosphoribosylaminopyrimidine deaminase (DHPPDA), EC 3.5.4.26
   2,5-Diamino-6-hydroxy-4-(5-phosphoribosylamino)-pyrimidine + H2O + H+ → 5-Amino-6-(5-phosphoribosylamino)uracil + Ammonium  (cytosol)
   Genes: (HMPREF1167_RS14630 and HMPREF1167_RS14630) or (HMPREF1167_RS09375 or WP_005336781.1)

11. GTP diphosphokinase (GTPDPK), EC 2.7.6.5
   ATP + GTP → AMP + Guanosine 3-diphosphate 5-triphosphate + H+  (cytosol)
   Genes: HMPREF1167_RS06285 or HMPREF1167_RS15640 or relA

12. 5-Nucleotidase (dTMP) (NTD5_a), EC 3.1.3.35, 3.1.3.5, 3.1.3.89
   H2O + NMN → phosphate + N-Ribosylnicotinamide  (cytosol)
   Genes: (HMPREF1167_RS09750 or HMPREF1167_RS04550 or HMPREF1167_RS05460) or HMPREF1167_RS17735

Genes: 1073382.3.2925_2_5.peg, 1073382.3."2923_6.peg, 1073382.3.617_6".peg, HMPREF1167_RS14630, HMPREF1167_RS09375, WP_005336781.1, HMPREF1167_RS03690, HMPREF1167_RS06310, 1073382.3.3737_17_19.peg, 1073382.3."2073.peg, 1073382.3.2923_6".peg, HMPREF1167_RS06285, HMPREF1167_RS15640, relA, HMPREF1167_RS09750, HMPREF1167_RS04550, HMPREF1167_RS05460, HMPREF1167_RS17735, 1073382.3.2921_8.peg, 1073382.3."1916_10.peg, 1073382.3.2924_10".peg